One subsystem of SRR9206471.asm1 (Gibbons-Lab/2021_microbiome_course_data), a genome-scale metabolic model of an organism or community that the file does not name: 45 reactions and 17 genes.
The model file names no subsystems; reactions are grouped by the subsystem or pathway that their identifiers have in BiGG, VMH, KEGG or MetaCyc, so a group may be only a fragment of its pathway.

1. Adenylate kinase (Inorganic triphosphate), EC 2.7.4.3
   AMP + Inorganic triphosphate <=> ADP + Diphosphate  (cytosol)
   Genes: k141_103_129

2. Adenylate kinase (Inorganic triphosphate)
   AMP + Inorganic triphosphate <=> ADP + Diphosphate  (cytosol)
   Genes: k141_103_129

3. NCAIR synthetase and NCAIR mutase
   5-amino-1-(5-phospho-D-ribosyl)imidazole + ATP + Bicarbonate => 5-amino-1-(5-phospho-D-ribosyl)imidazole-4-carboxylate + ADP + H+ + Phosphate  (cytosol)
   Genes: k141_8_51

4. Aspartate carbamoyltransferase
   L-Aspartate + Carbamoyl phosphate => N-Carbamoyl-L-aspartate + H+ + Phosphate  (cytosol)
   Genes: k141_108_53

5. ATP pyridoxal 5'-phosphotransferase
   ATP + Pyridoxamine => ADP + Pyridoxamine 5'-phosphate + H+  (cytosol)
   Genes: k141_52_2

6. DTTP cytidine 5'-phosphotransferase
   Cytidine + DTTP <=> CMP + DTDP + H+  (cytosol)
   Genes: k141_155_66

7. CMP deaminase, EC 3.5.4.12
   CMP + H2O + H+ => Ammonium + UMP  (cytosol)
   Genes: k141_41_27 or k141_83_7

8. CTP synthase  NH3, EC 6.3.4.2
   ATP + Ammonium + UTP => ADP + CTP + 2 H+ + Phosphate  (cytosol)
   Genes: k141_153_4

9. Cytidine kinase (ATP)
   ATP + Cytidine => ADP + CMP + H+  (cytosol)
   Genes: k141_155_66

10. Cytidine kinase (GTP)
   Cytidine + GTP => CMP + GDP + H+  (cytosol)
   Genes: k141_155_66

11. Cytidylate kinase (dCMP,dGTP)
   Cytidine + DGTP <=> CMP + DGDP + H+  (cytosol)
   Genes: k141_155_66

12. DATP cytidine 5'-phosphotransferase
   Cytidine + DATP => CMP + DADP + H+  (cytosol)
   Genes: k141_155_66

13. DATP uridine 5'-phosphotransferase
   DATP + Uridine => DADP + UMP + H+  (cytosol)
   Genes: k141_155_66

14. DCTP cytidine 5'-phosphotransferase
   Cytidine + DCTP => CMP + DCDP + H+  (cytosol)
   Genes: k141_155_66

15. DGTP uridine 5'-phosphotransferase
   DGTP + Uridine => DGDP + UMP + H+  (cytosol)
   Genes: k141_155_66

16. Dihydoorotic acid dehydrogenase NAD
   (S)-Dihydroorotate + NAD+ => H+ + NADH + Orotate  (cytosol)
   Genes: k141_98_36 and k141_98_37

17. DTTP uridine 5'-phosphotransferase
   DTTP + Uridine => DTDP + UMP + H+  (cytosol)
   Genes: k141_155_66

18. DUTP cytidine 5'-phosphotransferase
   Cytidine + DUTP => CMP + DUDP + H+  (cytosol)
   Genes: k141_155_66

19. DUTP uridine 5'-phosphotransferase
   DUTP + Uridine => DUDP + UMP + H+  (cytosol)
   Genes: k141_155_66

20. Glutamyl-tRNA synthetase
   ATP + L-Glutamate + TRNA (Glu) => AMP + L-Glutamyl-tRNA(Glu) + Diphosphate  (cytosol)
   Genes: k141_77_23

21. 5-Methylcytosine aminohydrolase, EC 3.5.4.1
   5-Methylcytosine + H2O + H+ => Ammonium + Thymine  (cytosol)
   Genes: k141_116_17

22. Nucleoside triphosphate pyrophosphorylase (ditp)
   DITP(4-) + H2O => DIMP C10H12N4O7P + Diphosphate + H+  (cytosol)
   Genes: k141_5_3

23. Nucleoside triphosphate pyrophosphorylase (xtp)
   H2O + XTP => Diphosphate + Xanthosine 5'-phosphate + H+  (cytosol)
   Genes: k141_5_3

24. Nucleoside triphosphate pyrophosphorylase (dgtp)
   DGTP + H2O => DGMP + Diphosphate + H+  (cytosol)
   Genes: k141_5_3

25. Nucleoside triphosphate pyrophosphorylase (gtp)
   GTP + H2O => GMP + Diphosphate + H+  (cytosol)
   Genes: k141_5_3

26. Nucleoside triphosphate pyrophosphorylase (utp)
   H2O + UTP => Diphosphate + UMP + H+  (cytosol)
   Genes: k141_5_3

27. Nucleoside triphosphate pyrophosphorylase (itp)
   H2O + ITP => IMP + Diphosphate + H+  (cytosol)
   Genes: k141_5_3

28. Purine-nucleoside phosphorylase (Adenosine)
   Adenosine + Phosphate <=> Adenine + Alpha-D-Ribose 1-phosphate  (cytosol)
   Genes: k141_47_12

29. Purine-nucleoside phosphorylase (Deoxyadenosine)
   Deoxyadenosine + Phosphate <=> 2-Deoxy-D-ribose 1-phosphate + Adenine  (cytosol)
   Genes: k141_47_12

30. Deoxyuridine phosphorylase
   Deoxyuridine + Phosphate <=> 2-Deoxy-D-ribose 1-phosphate + Uracil  (cytosol)
   Genes: k141_47_12

31. Purine-nucleoside phosphorylase (Deoxyguanosine)
   Deoxyguanosine + Phosphate <=> 2-Deoxy-D-ribose 1-phosphate + Guanine  (cytosol)
   Genes: k141_47_12

32. Purine-nucleoside phosphorylase (Deoxyinosine)
   Deoxyinosine + Phosphate <=> 2-Deoxy-D-ribose 1-phosphate + Hypoxanthine  (cytosol)
   Genes: k141_47_12

33. Purine-nucleoside phosphorylase (Inosine)
   Inosine + Phosphate <=> Hypoxanthine + Alpha-D-Ribose 1-phosphate  (cytosol)
   Genes: k141_47_12

34. Purine-nucleoside phosphorylase (Xanthosine)
   Phosphate + Xanthosine <=> Alpha-D-Ribose 1-phosphate + Xanthine  (cytosol)
   Genes: k141_47_12

35. Purine-nucleoside phosphorylase (Guanosine)
   Guanosine + Phosphate => Guanine + Alpha-D-Ribose 1-phosphate  (cytosol)
   Genes: k141_47_12

36. Thymidine kinase (ATP:thymidine)
   ATP + Thymidine => ADP + DTMP + H+  (cytosol)
   Genes: k141_63_9

37. UTP cytidine 5'-phosphotransferase
   Cytidine + UTP => CMP + UDP + H+  (cytosol)
   Genes: k141_155_66

38. DCTP uridine 5'-phosphotransferase
   DCTP + Uridine => DCDP + UMP + H+  (cytosol)
   Genes: k141_155_66

39. UTP uridine 5'-phosphotransferase
   Uridine + UTP => UDP + UMP + H+  (cytosol)
   Genes: k141_155_66

40. Uridine kinase (ATP:Uridine)
   ATP + Uridine => ADP + UMP + H+  (cytosol)
   Genes: k141_155_66

41. Uridine kinase (GTP:Uridine)
   GTP + Uridine => GDP + UMP + H+  (cytosol)
   Genes: k141_155_66

42. Uridine kinase (ITP:Uridine)
   ITP + Uridine => IDP + UMP + H+  (cytosol)
   Genes: k141_155_66

43. ITP cytidine 5'-phosphotransferase
   Cytidine + ITP => CMP + IDP + H+  (cytosol)
   Genes: k141_27_115

44. Deoxyuridine kinase (ATP:Deoxyuridine)
   ATP + Deoxyuridine => ADP + DUMP + H+  (cytosol)
   Genes: k141_63_9

45. 5'-nucleotidase (dUMP)
   DUMP + H2O => Deoxyuridine + Phosphate  (cytosol)
   Genes: k141_63_9 or k141_8_70

Genes: k141_103_129, k141_8_51, k141_108_53, k141_52_2, k141_155_66, k141_41_27, k141_83_7, k141_153_4, k141_98_36, k141_98_37, k141_63_9, k141_47_12, k141_77_23, k141_116_17, k141_8_70, k141_5_3, k141_27_115

Subsystem: Nucleotide Metabolism